Vitamin B12 metabolism in Moraxella catarrhalis 7169
Subsystem of AGORA2 Moraxella catarrhalis 7169, a genome-scale metabolic model of Moraxella catarrhalis 7169, version 2.01. It holds 11 reactions and 5 genes.
Reactions are grouped by the subsystem they have in other AGORA2 strains.

1. Cobinamide adenyltransferase (CBIAT), EC 2.5.1.17
   ATP + Cobinamide + proton <=> Adenosyl cobinamide + triphosphate(5-)  (cytoplasm)
   Genes: E9G_RS07330
   MetaNetX MNXR81868

2. Adenosyl cobinamide kinase (ADOCBIK), EC 2.7.1.156
   Adenosyl cobinamide + ATP => Adenosyl cobinamide phosphate + ADP + proton  (cytoplasm)
   MetaNetX MNXR81559

3. Adenosyl cobinamide phosphate guanyltransferase (ACBIPGT), EC 2.7.1.156
   Adenosyl cobinamide phosphate + GTP + proton => Adenosine-GDP-cobinamide + Diphosphate  (cytoplasm)
   MetaNetX MNXR356

4. Adenosylcobalamin 5-phosphate synthase (ADOCBLS), EC 3.1.3.73
   Adenosine-GDP-cobinamide + N1-(alpha-D-ribosyl)-5,6-dimethylbenzimidazole => Adenosylcobalamin + GMP + proton  (cytoplasm)
   MetaNetX MNXR81563

5. Oxygen Independent coproporphyrinogen-III oxidase (CPPPGO2), EC 1.3.99.22
   2 S-Adenosyl-L-methionine + Coproporphyrinogen III => 2 Carbon dioxide + 2 5-Deoxyadenosine + 2 L-methionine + Protoporphyrinogen IX  (cytoplasm)
   Genes: E9G_RS00895
   MetaNetX MNXR1273

6. cob(I)yrinic acid a,c-diamide adenosyltransferase (CYRDAAT), EC 2.5.1.17
   ATP + Cob(I)yrinate a,c diamide + proton => Adenosyl cobyrinate diamide + triphosphate(5-)  (cytoplasm)
   Genes: 857581.3.1610_31.peg
   MetaNetX MNXR82082

7. alpha-ribazole 5-phosphate phosphatase (RZ5PP), EC 3.1.3.-
   N1-(5-Phospho-alpha-D-ribosyl)-5,6-dimethylbenzimidazole + Water => hydrogenphosphate + N1-(alpha-D-ribosyl)-5,6-dimethylbenzimidazole  (cytoplasm)
   MetaNetX MNXR4671

8. S adenosyl L methionine uroporphyrinogen III C methyltransferase (UPP3MT3)
   S-Adenosyl-L-methionine + Uroporphyrinogen III <=> S-Adenosyl-L-homocysteine + proton + Precorrin 1  (cytoplasm)
   Genes: E9G_RS06590
   MetaNetX MNXR5475

9. S adenosyl L methionine precorrin 1 C methyltransferase (P1CM)
   S-Adenosyl-L-methionine + Precorrin 1 <=> S-Adenosyl-L-homocysteine + dihydrosirohydrochlorin  (cytoplasm)
   Genes: E9G_RS06590
   MetaNetX MNXR6043

10. sirohydrochlorin dehydrogenase (NAD) (SHCHD2), EC 1.3.1.76, 2.1.1.107
   dihydrosirohydrochlorin + Nicotinamide adenine dinucleotide => proton + Nicotinamide adenine dinucleotide - reduced + sirohydrochlorin  (cytoplasm)
   Genes: 857581.3.1445_1_2.peg or 857581.3.1445_1_2.peg
   MetaNetX MNXR69898

11. sirohydrochlorin ferrochelatase (SHCHF), EC 2.1.1.107, 1.3.1.76, 4.99.1.4
   Fe2+ + sirohydrochlorin => 3 proton + Siroheme  (cytoplasm)
   Genes: E9G_RS06590
   MetaNetX MNXR69900

Genes: E9G_RS07330, E9G_RS00895, 857581.3.1610_31.peg, E9G_RS06590, 857581.3.1445_1_2.peg